Vitamin B6 metabolism in an organism or community that the file does not name
Subsystem of bin_41 (msysbio/microbetag), a genome-scale metabolic model of an organism or community that the file does not name. It holds 4 reactions and 5 genes.
The model file names no subsystems; reactions are grouped by the subsystem or pathway that their identifiers have in BiGG, VMH, KEGG or MetaCyc, so a group may be only a fragment of its pathway.

1. O-Phospho-4-hydroxy-L-threonine:2-oxoglutarate aminotransferase, EC 2.6.1.52
   4-(Phosphonooxy)-threonine + 2-Oxoglutarate ⇌ 2-Oxo-3-hydroxy-4-phosphobutanoate + L-Glutamate  (cytosol)
   Genes: bin_41.peg.4504

2. Pyridoxine:NADP+ 4-oxidoreductase, EC 1.1.1.65
   Pyridoxol + NADP ⇌ Pyridoxal + NADPH + H+  (cytosol)
   Genes: bin_41.peg.375

3. Pyridoxal 5-phosphate synthase
   L-Glutamine + Glyceraldehyde3-phosphate + D-Ribulose5-phosphate → 3 H2O + Phosphate + Pyridoxal phosphate + L-Glutamate + H+  (cytosol)
   Genes: bin_41.peg.2212 or bin_41.peg.2213

4. O-Phospho-4-hydroxy-L-threonine phospho-lyase (adding water), EC 4.2.3.1
   H2O + 4-(Phosphonooxy)-threonine → 4-Hydroxy-L-threonine + Phosphate  (cytosol)
   Genes: bin_41.peg.4659